E. coli iJR904 (bioasp/meneco-pp): Reactions with no subsystem
Organism: an organism or community that the file does not name
13 reactions.

1. ACCOACr
   Acetyl-CoA + ATP C10H12N5O13P3 + Bicarbonate <-> ADP C10H12N5O10P2 + Malonyl CoA C24H33N7O19P3S + H+ + Phosphate  (cytosol)

2. ALARi
   ala-L -> ala-D  (cytosol)

3. ALDD19x
   H2O + NAD+ + Phenylacetaldehyde -> 2 H+ + Phenylacetic acid + NADH  (cytosol)

4. AMANAPE
   N-Acetyl-D-mannosamine 6-phosphate -> N-Acetyl-D-glucosamine 6-phosphate  (cytosol)

5. DBTSr
   ATP C10H12N5O13P3 + CO2 + 7,8-Diaminononanoate <-> ADP C10H12N5O10P2 + 3 H+ + Phosphate + Dethiobiotin  (cytosol)

6. DHQD
   3-Dehydroquinate <-> H2O + 3-Dehydroshikimate  (cytosol)

7. KARA1i
   (S)-2-Acetolactate + H+ + NADPH -> (R)-2,3-Dihydroxy-3-methylbutanoate + NADP+  (cytosol)

8. KARA2i
   (S)-2-Aceto-2-hydroxybutanoate + H+ + NADPH -> NADP+ + (R)-2,3-Dihydroxy-3-methylpentanoate  (cytosol)

9. LCAD
   H2O + lald-L + NAD+ <-> 2 H+ + lac-L + NADH  (cytosol)

10. NNAT
   ATP C10H12N5O13P3 + H+ + Nicotinate D-ribonucleotide -> Deamino-NAD+ + Diphosphate  (cytosol)

11. UAG2Ei
   UDP-N-acetyl-D-glucosamine -> UDP-N-acetyl-D-mannosamine  (cytosol)

12. VPAMT
   3-Methyl-2-oxobutanoate + ala-L -> Pyruvate + val-L  (cytosol)

13. XYLI2i
   D-Fructose -> glc-D  (cytosol)